Path2Models BMID000000141744: Lipoic acid metabolism
Organism: Desulfarculus baarsii (strain ATCC 33931 / DSM 2075 / VKM B-1802 / 2st14)
6 reactions and 4 genes.
The model assigns no subsystems; reactions are grouped by the KEGG pathway of their KEGG reaction, so a group may be only a fragment of its pathway. Arrows are two-way because the pipeline did not curate directions.

1. R07771, EC 2.7.7.63
   AMP + a [lipoyl-carrier protein] N6-lipoyl-L-lysine <=> lipoyl-AMP(1-) + apoprotein  (intracellular)
   Genes: Deba_2986 or Deba_3039

2. ATP:lipoate adenylyltransferase, EC 2.7.7.63
   H(+) + lipoate + ATP <=> diphosphate(3-) + lipoyl-AMP(1-)  (intracellular)
   Genes: Deba_2986 or Deba_3039

3. lipoyl-[acp]:protein N6-lipoyltransferase, EC 2.3.1.181
   holo-[acyl-carrier protein] + a [lipoyl-carrier protein] N6-lipoyl-L-lysine <=> Lipoyl-[acp] + apoprotein  (intracellular)
   Genes: Deba_0717

4. octanoyl-[acp]:sulfur sulfurtransferase, EC 2.8.1.8
   2 5'-deoxyadenosine + 2 L-methionine zwitterion + Lipoyl-[acp] <=> 2 S-adenosyl-L-methionine + 2 a sulfur acceptor + octanoyl-[acyl-carrier protein]  (intracellular)
   Genes: Deba_2982

5. protein N6-(octanoyl)lysine:sulfur sulfurtransferase, EC 2.8.1.8
   2 5'-deoxyadenosine + 2 L-methionine zwitterion + a [lipoyl-carrier protein] N6-lipoyl-L-lysine <=> 2 S-adenosyl-L-methionine + Protein N6-(octanoyl)lysine + 2 a sulfur acceptor  (intracellular)
   Genes: Deba_2982

6. octanoyl-[acp]:protein N6-octanoyltransferase, EC 2.3.1.181
   apoprotein + octanoyl-[acyl-carrier protein] <=> Protein N6-(octanoyl)lysine + holo-[acyl-carrier protein]  (intracellular)
   Genes: Deba_0717

Genes: Deba_2982, Deba_0717, Deba_2986, Deba_3039